Valine, leucine, and isoleucine metabolism in Pseudomonas putida PA14H7
Subsystem of EMBL GEMs Pseudomonas putida PA14H7, a genome-scale metabolic model of Pseudomonas putida PA14H7. It holds 21 reactions and 20 genes.
The model file names no subsystems; reactions are grouped by the subsystem or pathway that their identifiers have in BiGG, VMH, KEGG or MetaCyc, so a group may be only a fragment of its pathway.

1. 3-hydroxyisobutyryl-CoA hydrolase, EC 3.1.2.4
   H2O + (S)-3-Hydroxyisobutyryl-CoA → CoA + H+ + 3-Hydroxy-2-methylpropanoate  (cytosol)

2. 3-hydroxyisobutyrate dehydrogenase, EC 1.1.1.35
   NAD+ + 3-Hydroxy-2-methylpropanoate → H+ + NADH + (S)-Methylmalonate semialdehyde  (cytosol)
   Genes: WP_038997302.1

3. Acetolactate synthase, EC 2.2.1.6
   H+ + 2 Pyruvate → (S)-2-Acetolactate + CO2  (cytosol)
   Genes: WP_038996564.1 or (WP_010223016.1 and WP_038999710.1)

4. Ketol-acid reductoisomerase (2,3-dihydroxy-3-methylbutanoate), EC 1.1.1.86
   (R)-2,3-Dihydroxy-3-methylbutanoate + NADP+ ⇌ (S)-2-Acetolactate + H+ + NADPH  (cytosol)
   Genes: WP_038998703.1

5. Acyl CoA dehydrogenase  isobutyryl CoA, EC 1.3.99.2
   O2 + 2 Isobutyryl-CoA → 2 H2O + 2 2-Methylprop-2-enoyl-CoA  (cytosol)
   Genes: WP_038995446.1 or WP_095162913.1

6. Dihydroxy-acid dehydratase (2,3-dihydroxy-3-methylbutanoate), EC 4.2.1.9
   (R)-2,3-Dihydroxy-3-methylbutanoate → 3-Methyl-2-oxobutanoate + H2O  (cytosol)
   Genes: WP_036994257.1 or WP_038997678.1

7. 2-isopropylmalate synthase, EC 2.3.3.13
   3-Methyl-2-oxobutanoate + Acetyl-CoA + H2O → 3-Carboxy-3-hydroxy-4-methylpentanoate + CoA + H+  (cytosol)
   Genes: WP_038996873.1

8. 2-isopropylmalate hydratase, EC 4.2.1.33
   2-Isopropylmaleate + H2O ⇌ 3-Carboxy-3-hydroxy-4-methylpentanoate  (cytosol)
   Genes: WP_038994180.1 and WP_038994181.1

9. Valine dehydrogenase, EC 1.4.1.23, 1.4.1.9
   H2O + NAD+ + L-Valine ⇌ 3-Methyl-2-oxobutanoate + H+ + NADH + Ammonium  (cytosol)
   Genes: WP_038997067.1

10. Valine transaminase, EC 2.6.1.6
   2-Oxoglutarate + L-Valine ⇌ 3-Methyl-2-oxobutanoate + L-Glutamate  (cytosol)
   Genes: WP_038994497.1

11. Isoleucine transaminase, EC 2.6.1.42
   2-Oxoglutarate + L-Isoleucine ⇌ (S)-3-Methyl-2-oxopentanoate + L-Glutamate  (cytosol)
   Genes: WP_038994497.1

12. Leucine transaminase, EC 2.6.1.67
   2-Oxoglutarate + L-Leucine ⇌ 4-Methyl-2-oxopentanoate + L-Glutamate  (cytosol)
   Genes: WP_038994497.1

13. Leucine transaminase (irreversible), EC 2.6.1.67
   4-Methyl-2-oxopentanoate + L-Glutamate → 2-Oxoglutarate + L-Leucine  (cytosol)
   Genes: WP_038996460.1

14. L leucine dehydrogenase, EC 1.4.1.9
   H2O + L-Leucine + NAD+ ⇌ 4-Methyl-2-oxopentanoate + H+ + NADH + Ammonium  (cytosol)
   Genes: WP_038997067.1

15. 3-isopropylmalate dehydrogenase, EC 1.1.1.85
   3-Carboxy-2-hydroxy-4-methylpentanoate + NAD+ → 3-Carboxy-4-methyl-2-oxopentanoate + H+ + NADH  (cytosol)
   Genes: WP_038994185.1

16. 2-Oxo-4-methyl-3-carboxypentanoate decarboxylation, EC 1.1.1.85
   3-Carboxy-4-methyl-2-oxopentanoate + H+ → 4-Methyl-2-oxopentanoate + CO2  (cytosol)
   Genes: none (spontaneous)

17. 3-isopropylmalate dehydratase, EC 4.2.1.33
   3-Carboxy-2-hydroxy-4-methylpentanoate ⇌ 2-Isopropylmaleate + H2O  (cytosol)
   Genes: WP_038994180.1 and WP_038994181.1

18. L-threonine deaminase, EC 4.3.1.19
   L-Threonine → 2-Oxobutanoate + Ammonium  (cytosol)
   Genes: WP_038995296.1 or WP_038996541.1 or WP_038997702.1 or WP_052251451.1

19. 2-aceto-2-hydroxybutanoate synthase, EC 2.2.1.6
   2-Oxobutanoate + H+ + Pyruvate → (S)-2-Aceto-2-hydroxybutanoate + CO2  (cytosol)
   Genes: WP_010223016.1 and WP_038999710.1

20. Ketol-acid reductoisomerase (2-Acetolactate), EC 1.1.1.86
   (S)-2-Aceto-2-hydroxybutanoate + H+ + NADPH ⇌ (R)-2,3-Dihydroxy-3-methylpentanoate + NADP+  (cytosol)
   Genes: WP_038998703.1

21. Dihydroxy-acid dehydratase (2,3-dihydroxy-3-methylpentanoate), EC 4.2.1.9
   (R)-2,3-Dihydroxy-3-methylpentanoate → (S)-3-Methyl-2-oxopentanoate + H2O  (cytosol)
   Genes: WP_036994257.1 or WP_038997678.1